One subsystem of SRR9221928.asm1 (Gibbons-Lab/2021_microbiome_course_data), a genome-scale metabolic model of an organism or community that the file does not name: 3 reactions and 3 genes.
The model file names no subsystems; reactions are grouped by the subsystem or pathway that their identifiers have in BiGG, VMH, KEGG or MetaCyc, so a group may be only a fragment of its pathway.

1. Glycerate kinase, EC 2.7.1.31
   ATP + (R)-Glycerate => 3-Phospho-D-glycerate + ADP + H+  (cytosol)
   Genes: k141_393_146
   Rhea 23516, 23517; KEGG R01514; MetaNetX MNXR100328

2. Glycolate dehydrogenase (NAD), EC 1.1.1.26, 1.1.1.29, 1.1.1.79
   Glyoxylate + H+ + Nicotinamide adenine dinucleotide - reduced => Glycolate + Nicotinamide adenine dinucleotide  (cytosol)
   Genes: k141_136_89 or k141_326_21
   Rhea 18229, 18230; KEGG R00717; MetaNetX MNXR100331

3. Glycolate dehydrogenase (NADP), EC 1.1.1.79
   Glyoxylate + H+ + Nicotinamide adenine dinucleotide phosphate - reduced => Glycolate + Nicotinamide adenine dinucleotide phosphate  (cytosol)
   Genes: k141_136_89
   Rhea 10992, 10993; KEGG R00465; MetaNetX MNXR100332

Genes: k141_393_146, k141_136_89, k141_326_21

Subsystem: Glyoxylate Metabolism